# Biosynthesis of nucleotide sugars - Desulfobacter hydrogenophilus
KEGG pathway dhg01250
Organism: Desulfobacter hydrogenophilus (Prokaryotes > Bacteria > Thermodesulfobacteriota > Desulfobacter)
Genes are placed on KEGG's reference pathway by orthology. The organism may not use every step.
Only part of this genome's gene assignments is listed here.
Class: Pathway map

[UDP-ManNAc3NAcA biosynthesis, UDP-GlcNAc => UDP-ManNAc3NAcA (module M01035, complete in this genome)]
1. UDP-N-acetyl-alpha-D-glucosamine => UDP-N-acetyl-2-amino-2-deoxy-D-glucuronate. UDP-N-acetyl-alpha-D-glucosamine + 2 NAD+ + H2O <=> UDP-N-acetyl-2-amino-2-deoxy-D-glucuronate + 2 NADH + 2 H+ (R00421, EC 1.1.1.136). Catalysed by UDP-N-acetyl-D-glucosamine/UDP-N-acetyl-D-galactosamine dehydrogenase: EYB58_12950.
2. UDP-N-acetyl-2-amino-2-deoxy-D-glucuronate => UDP-2-acetamido-2-deoxy-alpha-D-ribo-hex-3-uluronate. UDP-N-acetyl-2-amino-2-deoxy-D-glucuronate + NAD+ <=> UDP-2-acetamido-2-deoxy-alpha-D-ribo-hex-3-uluronate + NADH + H+ (R10140, EC 1.1.1.335). Catalysed by UDP-N-acetyl-2-amino-2-deoxyglucuronate dehydrogenase: EYB58_14795.
3. UDP-2-acetamido-2-deoxy-alpha-D-ribo-hex-3-uluronate => UDP-2-acetamido-3-amino-2,3-dideoxy-alpha-D-glucuronate. UDP-2-acetamido-2-deoxy-alpha-D-ribo-hex-3-uluronate + L-Glutamate <=> UDP-2-acetamido-3-amino-2,3-dideoxy-alpha-D-glucuronate + 2-Oxoglutarate (R10141, EC 2.6.1.98). Catalysed by UDP-2-acetamido-2-deoxy-ribo-hexuluronate aminotransferase: EYB58_14785.
4. UDP-2-acetamido-3-amino-2,3-dideoxy-alpha-D-glucuronate => UDP-2,3-diacetamido-2,3-dideoxy-alpha-D-glucuronate. Acetyl-CoA + UDP-2-acetamido-3-amino-2,3-dideoxy-alpha-D-glucuronate <=> CoA + UDP-2,3-diacetamido-2,3-dideoxy-alpha-D-glucuronate (R10100, EC 2.3.1.201). Catalysed by UDP-2-acetamido-3-amino-2,3-dideoxy-glucuronate N-acetyltransferase: EYB58_14790.
5. UDP-2,3-diacetamido-2,3-dideoxy-alpha-D-glucuronate <=> UDP-2,3-diacetamido-2,3-dideoxy-alpha-D-mannuronate (R09600, EC 5.1.3.23). Catalysed by UDP-GlcNAc3NAcA epimerase: EYB58_14860.

[CMP-KDO biosynthesis, ribulose-5P => CMP-KDO (module M00063, complete in this genome)]
1. D-Ribulose 5-phosphate => D-Arabinose 5-phosphate. D-Arabinose 5-phosphate <=> D-Ribulose 5-phosphate (R01530, EC 5.3.1.13). Catalysed by arabinose-5-phosphate isomerase: EYB58_22420.
2. D-Arabinose 5-phosphate => 3-Deoxy-D-manno-octulosonate 8-phosphate. 3-Deoxy-D-manno-octulosonate 8-phosphate + Orthophosphate <=> Phosphoenolpyruvate + D-Arabinose 5-phosphate + H2O (R03254, EC 2.5.1.55). Catalysed by 2-dehydro-3-deoxyphosphooctonate aldolase (KDO 8-P synthase): EYB58_11380.
3. 3-Deoxy-D-manno-octulosonate 8-phosphate => 3-Deoxy-D-manno-octulosonate. 3-Deoxy-D-manno-octulosonate 8-phosphate + H2O <=> 3-Deoxy-D-manno-octulosonate + Orthophosphate (R03350, EC 3.1.3.45). Catalysed by 3-deoxy-D-manno-octulosonate 8-phosphate phosphatase (KDO 8-P phosphatase): EYB58_11375.
4. 3-Deoxy-D-manno-octulosonate => CMP-3-deoxy-D-manno-octulosonate. CTP + 3-Deoxy-D-manno-octulosonate <=> Diphosphate + CMP-3-deoxy-D-manno-octulosonate (R03351, EC 2.7.7.38). Catalysed by 3-deoxy-manno-octulosonate cytidylyltransferase (CMP-KDO synthetase): kdsB (EYB58_21950).

[dTDP-L-Rha biosynthesis, Glc-1P => dTDP-L-Rha (module M00793, complete in this genome)]
1. D-Glucose 1-phosphate => dTDP-glucose. dTTP + D-Glucose 1-phosphate <=> Diphosphate + dTDP-glucose (R02328, EC 2.7.7.24). Catalysed by glucose-1-phosphate thymidylyltransferase: rfbA (EYB58_14960), rfbA (EYB58_20350).
2. dTDP-glucose => dTDP-4-oxo-6-deoxy-D-glucose. dTDP-glucose <=> dTDP-4-oxo-6-deoxy-D-glucose + H2O (R06513, EC 4.2.1.46). Catalysed by dTDP-glucose 4,6-dehydratase: rfbB (EYB58_14965), rfbB (EYB58_20335).
3. dTDP-4-oxo-6-deoxy-D-glucose <=> dTDP-4-dehydro-beta-L-rhamnose (R06514, EC 5.1.3.13). Catalysed by dTDP-4-dehydrorhamnose 3,5-epimerase: rfbC (EYB58_20345).
4. dTDP-4-dehydro-beta-L-rhamnose => dTDP-L-rhamnose. dTDP-L-rhamnose + NADP+ <=> dTDP-4-dehydro-beta-L-rhamnose + NADPH + H+ (R02777, EC 1.1.1.133). Catalysed by dTDP-4-dehydrorhamnose reductase: rfbD (EYB58_20340).

[UDP-GalNAcA biosynthesis, UDP-GlcNAc => UDP-GalNAcA (module M01036, complete in this genome)]
1. UDP-N-acetyl-alpha-D-glucosamine => UDP-N-acetyl-2-amino-2-deoxy-D-glucuronate. Reaction R00421 (EYB58_12950), as in step 1 of module M01035.
2. UDP-N-acetyl-2-amino-2-deoxy-D-glucuronate <=> UDP-N-acetyl-D-galactosaminuronic acid (R08706, EC 5.1.3.45). Catalysed by UDP-N-acetylglucosamine/UDP-N-acetyl-alpha-D-glucosaminouronate 4-epimerase: EYB58_13000.
3. From the substrate of step 1: UDP-N-acetyl-alpha-D-glucosamine <=> UDP-N-acetyl-D-galactosamine (R00418, EC 5.1.3.7). Catalysed by UDP-N-acetylglucosamine/UDP-N-acetyl-alpha-D-glucosaminouronate 4-epimerase: EYB58_13000.
4. UDP-N-acetyl-D-galactosamine => UDP-N-acetyl-D-galactosaminuronic acid. UDP-N-acetyl-D-galactosamine + 2 NAD+ + H2O <=> UDP-N-acetyl-D-galactosaminuronic acid + 2 NADH + 2 H+ (R06894, EC 1.1.1.-). Catalysed by UDP-N-acetyl-D-glucosamine/UDP-N-acetyl-D-galactosamine dehydrogenase: EYB58_12950.

[UDP-Glc biosynthesis, Glc => UDP-Glc (module M00549, complete in this genome)]
1. alpha-D-Glucose => alpha-D-Glucose 6-phosphate. ATP + alpha-D-Glucose <=> ADP + alpha-D-Glucose 6-phosphate (R01786, EC 2.7.1.2). Catalysed by glucokinase: glk (EYB58_06985).
2. alpha-D-Glucose 6-phosphate => D-Glucose 1-phosphate. D-Glucose 1-phosphate <=> alpha-D-Glucose 6-phosphate (R00959, EC 5.4.2.2). Catalysed by phosphoglucomutase: EYB58_19540; phosphomannomutase / phosphoglucomutase: EYB58_03585.
3. D-Glucose 1-phosphate => UDP-glucose. UTP + D-Glucose 1-phosphate <=> Diphosphate + UDP-glucose (R00289, EC 2.7.7.9). Catalysed by UTP--glucose-1-phosphate uridylyltransferase: galU (EYB58_10360).

[GDP-L-Fuc biosynthesis, GDP-Man => GDP-L-Fuc (module M01016, complete in this genome)]
1. GDP-mannose => GDP-4-dehydro-6-deoxy-D-mannose. GDP-mannose <=> GDP-4-dehydro-6-deoxy-D-mannose + H2O (R00888, EC 4.2.1.47). Catalysed by GDPmannose 4,6-dehydratase: gmd (EYB58_20410).
2. GDP-4-dehydro-6-deoxy-D-mannose => GDP-L-fucose. GDP-L-fucose + NADP+ <=> GDP-4-dehydro-6-deoxy-D-mannose + NADPH + H+ (R05692, EC 1.1.1.271). Catalysed by GDP-L-fucose synthase: EYB58_20405.

[UDP-GlcA/GalA biosynthesis, UDP-Glc => UDP-GlcA => UDP-GalA (module M00999, complete in this genome)]
1. UDP-glucose => UDP-glucuronate. UDP-glucose + H2O + 2 NAD+ <=> UDP-glucuronate + 2 NADH + 2 H+ (R00286, EC 1.1.1.22). Catalysed by UDPglucose 6-dehydrogenase: EYB58_00170.
2. UDP-glucuronate <=> UDP-D-galacturonate (R01385, EC 5.1.3.6). Catalysed by UDP-glucuronate 4-epimerase: EYB58_00185.

[UDP-MurNAc biosynthesis, Fru-6P => UDP-MurNAc (module M00995, partly present)]
1. D-Fructose 6-phosphate => D-Glucosamine 6-phosphate. Reaction R00768.
2. D-Glucosamine 6-phosphate => alpha-D-Glucosamine 1-phosphate. alpha-D-Glucosamine 1-phosphate <=> D-Glucosamine 6-phosphate (R02060, EC 5.4.2.10). Catalysed by phosphoglucosamine mutase: glmM (EYB58_16410).
3. alpha-D-Glucosamine 1-phosphate => N-Acetyl-alpha-D-glucosamine 1-phosphate. Reaction R05332.
4. N-Acetyl-alpha-D-glucosamine 1-phosphate => UDP-N-acetyl-alpha-D-glucosamine. UTP + N-Acetyl-alpha-D-glucosamine 1-phosphate <=> Diphosphate + UDP-N-acetyl-alpha-D-glucosamine (R00416, EC 2.7.7.23). Catalysed by UDP-N-acetylglucosamine pyrophosphorylase: EYB58_22055.
5. UDP-N-acetyl-alpha-D-glucosamine => UDP-N-acetyl-3-(1-carboxyvinyl)-D-glucosamine. Phosphoenolpyruvate + UDP-N-acetyl-alpha-D-glucosamine <=> UDP-N-acetyl-3-(1-carboxyvinyl)-D-glucosamine + Orthophosphate (R00660, EC 2.5.1.7). Catalysed by UDP-N-acetylglucosamine 1-carboxyvinyltransferase: murA (EYB58_22495).
6. UDP-N-acetyl-3-(1-carboxyvinyl)-D-glucosamine => UDP-N-acetylmuramate. UDP-N-acetylmuramate + NAD+ <=> UDP-N-acetyl-3-(1-carboxyvinyl)-D-glucosamine + NADH + H+ (R03191, EC 1.3.1.98). Catalysed by UDP-N-acetylmuramate dehydrogenase: murB (EYB58_12530), murB (EYB58_22605). Alternatively: UDP-N-acetylmuramate + NADP+ <=> UDP-N-acetyl-3-(1-carboxyvinyl)-D-glucosamine + NADPH + H+ (R03192, EC 1.3.1.98). Catalysed by UDP-N-acetylmuramate dehydrogenase: murB.

[ADP-LDmanHep biosynthesis, sedoheptulose-7P => ADP-LDmanHep (module M00064, partly present)]
1. Sedoheptulose 7-phosphate <=> D-glycero-beta-D-manno-Heptose 7-phosphate (R05645, EC 5.3.1.28). Catalysed by D-sedoheptulose 7-phosphate isomerase: EYB58_09300.
2. D-glycero-beta-D-manno-Heptose 7-phosphate => D-glycero-beta-D-manno-Heptose 1,7-bisphosphate. ATP + D-glycero-beta-D-manno-Heptose 7-phosphate <=> ADP + D-glycero-beta-D-manno-Heptose 1,7-bisphosphate (R05646, EC 2.7.1.167). Catalysed by D-beta-D-heptose 7-phosphate kinase / D-beta-D-heptose 1-phosphate adenosyltransferase: rfaE1 (EYB58_15235).
3. D-glycero-beta-D-manno-Heptose 1,7-bisphosphate => D-glycero-beta-D-manno-Heptose 1-phosphate. D-glycero-beta-D-manno-Heptose 1,7-bisphosphate + H2O <=> D-glycero-beta-D-manno-Heptose 1-phosphate + Orthophosphate (R05647, EC 3.1.3.82). Catalysed by D-glycero-D-manno-heptose 1,7-bisphosphate phosphatase: gmhB (EYB58_04465).
4. D-glycero-beta-D-manno-Heptose 1-phosphate => ADP-D-glycero-beta-D-manno-heptose. ATP + D-glycero-beta-D-manno-Heptose 1-phosphate <=> Diphosphate + ADP-D-glycero-beta-D-manno-heptose (R05644, EC 2.7.7.70). Catalysed by D-beta-D-heptose 7-phosphate kinase / D-beta-D-heptose 1-phosphate adenosyltransferase: rfaE1; D-glycero-beta-D-manno-heptose 1-phosphate adenylyltransferase: rfaE2 (EYB58_14440).
5. ADP-D-glycero-beta-D-manno-heptose => ADP-L-glycero-beta-D-manno-heptose. Reaction R05176.

[GDP-D-Rha4N biosynthesis, Fru-6P => GDP-D-Rha4N (module M01006, partly present)]
1. D-Fructose 6-phosphate <=> D-Mannose 6-phosphate. Reaction R00772.
2. D-Mannose 6-phosphate <=> D-Mannose 1-phosphate (R01818, EC 5.4.2.8). Catalysed by phosphomannomutase / phosphoglucomutase: EYB58_03585.
3. D-Mannose 1-phosphate => GDP-mannose. GTP + D-Mannose 1-phosphate <=> Diphosphate + GDP-mannose (R00885, EC 2.7.7.13). Catalysed by mannose-1-phosphate guanylyltransferase: EYB58_14615.
4. GDP-mannose => GDP-4-dehydro-6-deoxy-D-mannose. Reaction R00888 (gmd), as in step 1 of module M01016.
5. GDP-4-dehydro-6-deoxy-D-mannose => GDP-4-amino-4,6-dideoxy-alpha-D-mannose. Reaction R10460.

[GDP-DDmanHep biosynthesis, sedoheptulose-7P => GDP-DDmanHep (module M01028, partly present)]
1. Sedoheptulose 7-phosphate <=> D-glycero-alpha-D-manno-Heptose 7-phosphate (R09769, EC 5.3.1.28). Catalysed by D-sedoheptulose 7-phosphate isomerase: EYB58_09300.
2. D-glycero-alpha-D-manno-Heptose 7-phosphate => D-glycero-alpha-D-manno-Heptose 1,7-bisphosphate. Reaction R09770.
3. D-glycero-alpha-D-manno-Heptose 1,7-bisphosphate => D-glycero-alpha-D-manno-Heptose 1-phosphate. D-glycero-alpha-D-manno-Heptose 1,7-bisphosphate + H2O <=> D-glycero-alpha-D-manno-Heptose 1-phosphate + Orthophosphate (R09771, EC 3.1.3.83). Catalysed by D-glycero-D-manno-heptose 1,7-bisphosphate phosphatase: gmhB.
4. D-glycero-alpha-D-manno-Heptose 1-phosphate => GDP-D-glycero-alpha-D-manno-heptose. Reaction R09772.

[Further reactions]
* UDP-N-acetyl-alpha-D-glucosamine => UDP-2-acetamido-2,6-dideoxy-beta-L-arabino-hexos-4-ulose. UDP-N-acetyl-alpha-D-glucosamine <=> UDP-2-acetamido-2,6-dideoxy-beta-L-arabino-hexos-4-ulose + H2O (R09697, EC 4.2.1.115). Catalysed by UDP-N-acetylglucosamine 4,6-dehydratase: pseB (EYB58_13485).
* Pseudaminic acid => CMP-pseudaminic acid. Pseudaminic acid + CTP <=> CMP-pseudaminic acid + Diphosphate (R09843, EC 2.7.7.81). Catalysed by pseudaminic acid cytidylyltransferase: pseF (EYB58_13495).
* alpha-D-Galactose 1-phosphate => UDP-alpha-D-galactose. UDP-glucose + alpha-D-Galactose 1-phosphate <=> D-Glucose 1-phosphate + UDP-alpha-D-galactose (R00955, EC 2.7.7.12). Catalysed by UDPglucose--hexose-1-phosphate uridylyltransferase: EYB58_10255.
* UDP-N-acetyl-alpha-D-glucosamine <=> UDP-N-acetyl-D-mannosamine (R00420, EC 5.1.3.14). Catalysed by UDP-N-acetylglucosamine 2-epimerase (non-hydrolysing): EYB58_12945.
* UDP-glucose <=> UDP-alpha-D-galactose (R00291, EC 5.1.3.2). Catalysed by UDP-glucose 4-epimerase: galE (EYB58_13140).
* D-Glucose 1-phosphate => ADP-glucose. ATP + D-Glucose 1-phosphate <=> Diphosphate + ADP-glucose (R00948, EC 2.7.7.27). Catalysed by glucose-1-phosphate adenylyltransferase: glgC (EYB58_08150).
* alpha-D-Glucose 6-phosphate <=> D-Fructose 6-phosphate (R13199, EC 5.3.1.9). Catalysed by glucose-6-phosphate isomerase: EYB58_16400.
* D-Fructose => D-Fructose 6-phosphate. ATP + D-Fructose <=> ADP + D-Fructose 6-phosphate (R00760, EC 2.7.1.4). Catalysed by fructokinase: EYB58_08165.

[Modules complete in this genome]
* CMP-KDO biosynthesis, ribulose-5P => CMP-KDO (M00063)
* UDP-Glc biosynthesis, Glc => UDP-Glc (M00549)
* dTDP-L-Rha biosynthesis, Glc-1P => dTDP-L-Rha (M00793)
* GDP-L-Fuc biosynthesis, GDP-Man => GDP-L-Fuc (M01016)
* UDP-GalNAcA biosynthesis, UDP-GlcNAc => UDP-GalNAcA (M01036)
* UDP-GlcA/GalA biosynthesis, UDP-Glc => UDP-GlcA => UDP-GalA (M00999)
* UDP-ManNAc3NAcA biosynthesis, UDP-GlcNAc => UDP-ManNAc3NAcA (M01035)
